Pentose phosphate pathway in Mycoplasma pulmonis (strain UAB CTIP)
Subsystem of Path2Models BMID000000140323, a genome-scale metabolic model of Mycoplasma pulmonis (strain UAB CTIP). It holds 14 reactions and 10 genes.
The model assigns no subsystems; reactions are grouped by the KEGG pathway of their KEGG reaction, so a group may be only a fragment of its pathway. Arrows are two-way because the pipeline did not curate directions.

reaction | equation | compartment | EC | gene rule | PMID
D-fructose-1,6-bisphosphate D-glyceraldehyde-3-phosphate-lyase (glycerone-phosphate-forming) | D-fructofuranose 1,6-bisphosphate(4-) <-> D-glyceraldehyde 3-phosphate + glycerone phosphate | intracellular | 4.1.2.13 | MYPU_1100 or MYPU_3600 | -
2-deoxy-D-ribose-5-phosphate acetaldehyde-lyase (D-glyceraldehyde-3-phosphate-forming) | D-glyceraldehyde 3-phosphate + acetaldehyde <-> 2-deoxy-D-ribofuranose 5-phosphate(2-) | intracellular | 4.1.2.4 | MYPU_3140 | -
2-deoxy-D-ribose 1-phosphate 1,5-phosphomutase | 2-deoxy-alpha-D-ribose 1-phosphate(2-) <-> 2-deoxy-D-ribofuranose 5-phosphate(2-) | intracellular | 5.4.2.7 | MYPU_2770 | -
Sedoheptulose-7-phosphate:D-glyceraldehyde-3-phosphate glycolaldehyde transferase | sedoheptulose 7-phosphate(2-) + D-glyceraldehyde 3-phosphate <-> D-xylulose 5-phosphate(2-) + D-ribose 5-phosphate | intracellular | 2.2.1.1 | MYPU_5110 | -
ATP:D-ribose-5-phosphate diphosphotransferase | H(+) + AMP + 5-phosphoribosyl diphosphate <-> ATP + D-ribose 5-phosphate | intracellular | 2.7.6.1 | MYPU_1270 | -
D-Ribose 1,5-phosphomutase | alpha-D-ribose 1-phosphate(2-) <-> D-ribose 5-phosphate | intracellular | 5.4.2.2, 5.4.2.7 | MYPU_2770 | -
D-ribose-5-phosphate aldose-ketose-isomerase | D-ribulose 5-phosphate(2-) <-> D-ribose 5-phosphate | intracellular | 5.3.1.20, 5.3.1.6 | MYPU_6120 | -
D-Ribulose-5-phosphate 3-epimerase | D-xylulose 5-phosphate(2-) <-> D-ribulose 5-phosphate(2-) | intracellular | 5.1.3.1 | MYPU_6830 | -
D-Fructose 6-phosphate:D-glyceraldehyde-3-phosphate glycolaldehyde transferase | D-xylulose 5-phosphate(2-) + D-erythrose 4-phosphate(2-) <-> D-glyceraldehyde 3-phosphate + beta-D-fructofuranose 6-phosphate(2-) | intracellular | 2.2.1.1 | MYPU_5110 | -
ATP:D-fructose-6-phosphate 1-phosphotransferase | H(+) + D-fructofuranose 1,6-bisphosphate(4-) + ADP <-> ATP + beta-D-fructofuranose 6-phosphate(2-) | intracellular | 2.7.1.11 | MYPU_6010 | -
alpha-D-Glucose 6-phosphate ketol-isomerase | beta-D-fructofuranose 6-phosphate(2-) <-> alpha-D-glucose 6-phosphate(2-) | intracellular | 5.3.1.9 | MYPU_1310 | -
alpha-D-Glucose 6-phosphate ketol-isomerase | alpha-D-glucose 6-phosphate(2-) <-> beta-D-glucose 6-phosphate(2-) | intracellular | 5.1.3.15, 5.3.1.9 | MYPU_1310 | -
D-Fructose-1,6-bisphosphate 1-phosphohydrolase | H2O + D-fructofuranose 1,6-bisphosphate(4-) <-> beta-D-fructofuranose 6-phosphate(2-) + phosphate | intracellular | 3.1.3.11 | MYPU_6010 | -
ADP:D-fructose-6-phosphate 1-phosphotransferase | H(+) + AMP + D-fructofuranose 1,6-bisphosphate(4-) <-> ADP + beta-D-fructofuranose 6-phosphate(2-) | intracellular | 2.7.1.146 | MYPU_6010 | -